model_updatedBiggDatabase (BioSystemsUM/bit-analysis): Reactions with no subsystem (part 4 of 5)
Organism: an organism or community that the file does not name
735 reactions and 365 genes.

- h2o c H2O H2O + ump c UMP C9H11N2O9P -> pi c Phosphate + uri c Uridine in the cytosol. h2o c+ump c→pi c+uri c (EC 3.1.3.5), encoded by WP_082321149.
- skm5p c Shikimate 5-phosphate + pep c Phosphoenolpyruvate <-> pi c Phosphate + 3psme c 5-O-(1-Carboxyvinyl)-3-phosphoshikimate in the cytosol. pep c+skm5p c⇌3psme c+pi c (EC 2.5.1.19), encoded by WP_014621370.
- 3psme c 5-O-(1-Carboxyvinyl)-3-phosphoshikimate -> pi c Phosphate + chor c Chorismate in the cytosol. 3psme c→chor c+pi c (EC 4.2.3.5), encoded by WP_011225712.
- chor c Chorismate + gln L c L-Glutamine -> 4adcho c 4-amino-4-deoxychorismate + glu L c L-Glutamate in the cytosol. chor c+gln L c→4adcho c+glu L c (EC 2.6.1.85), encoded by WP_014621886.
- akg c 2-Oxoglutarate + Lcyst c L-Cysteate <-> glu L c L-Glutamate + 3spyr c 3-Sulfopyruvate in the cytosol. akg c+Lcyst c⇌glu L c+3spyr c (EC 2.6.1.1), encoded by WP_011680586 or WP_014621227 or WP_014621460 or WP_011226456 or WP_014621827.
- akg c 2-Oxoglutarate + 4hglu c 4-Hydroxy-L-glutamate <-> glu L c L-Glutamate + 4h2oxg c D 4 Hydroxy 2 oxoglutarate in the cytosol. akg c+4hglu c⇌glu L c+4h2oxg c, encoded by WP_011680586 or WP_014621227 or WP_014621460 or WP_011226456 or WP_011680761.
- h2o c H2O H2O + gly glu L c Gly glu L C7H11N2O5 <-> gly c Glycine + glu L c L-Glutamate in the cytosol. h2o c+gly glu L c⇌glu L c+gly c, encoded by WP_014621953.
- dhpt c Dihydropteroate + glu L c L-Glutamate + atp c ATP C10H12N5O13P3 -> pi c Phosphate + adp c ADP C10H12N5O10P2 + h c H+ + dhf c 7,8-Dihydrofolate in the cytosol. atp c+dhpt c+glu L c→adp c+dhf c+h c+pi c (EC 6.3.2.17, 6.3.2.12), encoded by WP_014621855 or WP_014608016.
- mlthf c 5,10-Methylenetetrahydrofolate + dump c DUMP C9H11N2O8P <-> dtmp c DTMP C10H13N2O8P + dhf c 7,8-Dihydrofolate in the cytosol. dump c+mlthf c⇌dhf c+dtmp c (EC 2.1.1.45), encoded by WP_014621335.
- h c H+ + 14mpACP c 14-methyl-pentadecanoyl-ACP + malACP c Malonyl-[acyl-carrier protein] -> co2 c CO2 CO2 + ACP c Acyl carrier protein + 16m3opACP c 16-methyl-3-oxo-pentadecanoyl-ACP in the cytosol. h c+malACP c+14mpACP c→ACP c+co2 c+16m3opACP c, encoded by WP_002949773 and WP_011680782.
- h c H+ + malACP c Malonyl-[acyl-carrier protein] + 13mtdACP c 13-methyl-tetra-decanoyl-ACP -> co2 c CO2 CO2 + ACP c Acyl carrier protein + 15m3ohdACP c 15-methyl-3-oxo-hexa-decanoyl-ACP in the cytosol. h c+malACP c+13mtdACP c→ACP c+co2 c+15m3ohdACP c, encoded by WP_002949773 and WP_011680782.
- h c H+ + al26da c N6 Acetyl LL 2 6 diaminoheptanedioate + h2o c H2O H2O -> ac c Acetate + 26dap LL c LL-2,6-Diaminoheptanedioate in the cytosol. h c+h2o c+al26da c→26dap LL c+ac c, encoded by WP_014621327 or WP_011681671.
- h c H+ + nadph c Nicotinamide adenine dinucleotide phosphate - reduced + 3oxhdacp c 3 Oxohexadecanoyl acp -> nadp c Nicotinamide adenine dinucleotide phosphate + 3hpaacp c 3R 3 Hydroxypalmitoyl acyl carrier protein in the cytosol. h c+nadph c+3oxhdacp c→nadp c+3hpaacp c, encoded by WP_002949780.
- 3hpaacp c 3R 3 Hydroxypalmitoyl acyl carrier protein -> 2thdeacp c Trans Hexadec 2 enoyl acyl carrier protein + h2o c H2O H2O in the cytosol. 3hpaacp c→h2o c+2thdeacp c, encoded by WP_002885470.
- 3 h c H+ + 2 nadph c Nicotinamide adenine dinucleotide phosphate - reduced + malACP c Malonyl-[acyl-carrier protein] + ddcaACP c Dodecanoyl-ACP (n-C12:0ACP) -> co2 c CO2 CO2 + ACP c Acyl carrier protein + 2 nadp c Nicotinamide adenine dinucleotide phosphate + h2o c H2O H2O + myrsACP c Myristoyl-ACP (n-C14:0ACP) in the cytosol. ddcaACP c+3.0h c+malACP c+2.0nadph c→ACP c+co2 c+h2o c+myrsACP c+2.0nadp c, encoded by WP_011680780 and WP_002949780 and WP_002885470.
- 3 h c H+ + 2 nadph c Nicotinamide adenine dinucleotide phosphate - reduced + malACP c Malonyl-[acyl-carrier protein] + myrsACP c Myristoyl-ACP (n-C14:0ACP) -> co2 c CO2 CO2 + ACP c Acyl carrier protein + 2 nadp c Nicotinamide adenine dinucleotide phosphate + palmACP c Palmitoyl-ACP (n-C16:0ACP) + h2o c H2O H2O in the cytosol. 3.0h c+malACP c+myrsACP c+2.0nadph c→ACP c+co2 c+h2o c+2.0nadp c+palmACP c, encoded by WP_011680780 and WP_002949780 and WP_002885470.
- h c H+ + malACP c Malonyl-[acyl-carrier protein] + myrsACP c Myristoyl-ACP (n-C14:0ACP) -> co2 c CO2 CO2 + ACP c Acyl carrier protein + 3oxhdACP c 3-oxohexadecanoyl-acp in the cytosol. h c+malACP c+myrsACP c→ACP c+co2 c+3oxhdACP c, encoded by WP_002949773 and WP_011680782.
- 2 h c H+ + nadph c Nicotinamide adenine dinucleotide phosphate - reduced + malACP c Malonyl-[acyl-carrier protein] + myrsACP c Myristoyl-ACP (n-C14:0ACP) -> hdeACP c Cis-hexadec-9-enoyl-[acyl-carrier protein] (n-C16:1) + co2 c CO2 CO2 + ACP c Acyl carrier protein + nadp c Nicotinamide adenine dinucleotide phosphate + h2o c H2O H2O in the cytosol. 2.0h c+malACP c+myrsACP c+nadph c→ACP c+co2 c+h2o c+hdeACP c+nadp c, encoded by WP_011680780 and WP_002949780 and WP_002885470.
- h c H+ + malACP c Malonyl-[acyl-carrier protein] + isobutACP c Isobutyryl-ACP -> co2 c CO2 CO2 + ACP c Acyl carrier protein + 4m3opACP c 4-methyl-3-oxo-pentanoyl-ACP in the cytosol. h c+malACP c+isobutACP c→ACP c+co2 c+4m3opACP c, encoded by WP_002949773 and WP_011680782.
- sbzcoa c O-Succinylbenzoyl-CoA + h c H+ -> h2o c H2O H2O + 14dhncoa c 1,4-dihydroxy-2-napthoyl-CoA in the cytosol. h c+sbzcoa c→14dhncoa c+h2o c, encoded by WP_002949770.
- accoa c Acetyl-CoA + h c H+ + malACP c Malonyl-[acyl-carrier protein] -> actACP c Acetoacetyl-ACP + co2 c CO2 CO2 + coa c Coenzyme A in the cytosol. accoa c+h c+malACP c→actACP c+co2 c+coa c (EC 2.3.1.180), encoded by WP_002949773 and WP_011680782.
- 4met2obut c 4-Methylthio-2-oxobutanoate + glu L c L-Glutamate <-> akg c 2-Oxoglutarate + h c H+ + met L c L-Methionine in the cytosol. glu L c+4met2obut c⇌akg c+h c+met L c (EC 2.6.1.57, 2.6.1.5), encoded by WP_011680586 or WP_014621227 or WP_014621460 or WP_011226456 or WP_011680761.
- akg c 2-Oxoglutarate + e4hglu c L erythro 4 Hydroxyglutamate C5H8NO5 -> glu L c L-Glutamate + 4h2oglt c 4 Hydroxy 2 oxoglutarate C5H4O6 in the cytosol. akg c+e4hglu c→glu L c+4h2oglt c (EC 2.6.1.23), encoded by WP_011680586 or WP_014621227 or WP_014621460 or WP_011226456 or WP_014621827.
- glu L c L-Glutamate + ohpb c 2-Oxo-3-hydroxy-4-phosphobutanoate <-> akg c 2-Oxoglutarate + phthr c O-Phospho-4-hydroxy-L-threonine in the cytosol. glu L c+ohpb c⇌akg c+phthr c (EC 2.6.1.52), encoded by WP_011227455.
- akg c 2-Oxoglutarate + leu L c L-Leucine <-> glu L c L-Glutamate + 4mop c 4-Methyl-2-oxopentanoate in the cytosol. akg c+leu L c⇌4mop c+glu L c (EC 2.6.1.6, 2.6.1.42, 2.6.1.67), encoded by WP_014621339.
- phe L c L-Phenylalanine + 4mop c 4-Methyl-2-oxopentanoate <-> phpyr c Phenylpyruvate + leu L c L-Leucine in the cytosol. 4mop c+phe L c⇌leu L c+phpyr c, encoded by WP_011680586 or WP_014621227 or WP_014621460 or WP_011226456 or WP_011680761.
- trp L c L-Tryptophan + 4mop c 4-Methyl-2-oxopentanoate <-> indpyr c Indolepyruvate C11H8NO3 + leu L c L-Leucine in the cytosol. 4mop c+trp L c⇌leu L c+indpyr c, encoded by WP_011680586 or WP_014621227 or WP_014621460 or WP_011226456 or WP_011680761.
- trp L c L-Tryptophan + 3mop c (S)-3-Methyl-2-oxopentanoate <-> indpyr c Indolepyruvate C11H8NO3 + ile L c L-Isoleucine in the cytosol. 3mop c+trp L c⇌ile L c+indpyr c, encoded by WP_011680586 or WP_014621227 or WP_014621460 or WP_011226456 or WP_011680761.
- ile L c L-Isoleucine + trnaile c TRNA(Ile) + atp c ATP C10H12N5O13P3 -> amp c AMP C10H12N5O7P + iletrna c L-Isoleucyl-tRNA(Ile) + ppi c Diphosphate in the cytosol. atp c+ile L c+trnaile c→amp c+iletrna c+ppi c (EC 6.1.1.5), encoded by WP_014621236 or WP_014621423.
- 3mop c (S)-3-Methyl-2-oxopentanoate + phe L c L-Phenylalanine <-> phpyr c Phenylpyruvate + ile L c L-Isoleucine in the cytosol. 3mop c+phe L c⇌ile L c+phpyr c, encoded by WP_011680586 or WP_014621227 or WP_014621460 or WP_011226456 or WP_011680761.
- akg c 2-Oxoglutarate + ile L c L-Isoleucine <-> glu L c L-Glutamate + 3mop c (S)-3-Methyl-2-oxopentanoate in the cytosol. akg c+ile L c⇌3mop c+glu L c (EC 2.6.1.42), encoded by WP_014621339.
- h c H+ + nadh c Nicotinamide adenine dinucleotide - reduced + 3mop c (S)-3-Methyl-2-oxopentanoate <-> nad c Nicotinamide adenine dinucleotide + 2h3mp c 2 hydroxy 3 methyl pentanoate in the cytosol. 3mop c+h c+nadh c⇌nad c+2h3mp c, encoded by WP_014621038.
- nad c Nicotinamide adenine dinucleotide + lald L c L-Lactaldehyde + h2o c H2O H2O -> 2 h c H+ + nadh c Nicotinamide adenine dinucleotide - reduced + lac L c L-Lactate in the cytosol. h2o c+lald L c+nad c→2.0h c+lac L c+nadh c (EC 1.2.1.22), encoded by WP_002951091.
- akg c 2-Oxoglutarate + h c H+ + 3sala c 3-Sulfino-L-alanine <-> 3snpyr c 3-Sulfinopyruvate + glu L c L-Glutamate in the cytosol. 3sala c+akg c+h c⇌glu L c+3snpyr c (EC 2.6.1.1), encoded by WP_011680586 or WP_014621227 or WP_014621460 or WP_011226456 or WP_014621827.
- glu D c D-Glutamate <-> glu L c L-Glutamate in the cytosol. glu D c⇌glu L c (EC 5.1.1.3), encoded by WP_002949483.
- glu L c L-Glutamate + trnagln c TRNA(Gln) + atp c ATP C10H12N5O13P3 -> amp c AMP C10H12N5O7P + h c H+ + ppi c Diphosphate + glutrnagln c Glutamine tRNA charged with glutamate in the cytosol. atp c+glu L c+trnagln c→amp c+h c+ppi c+glutrnagln c, encoded by WP_002953532.
- glutrnagln c Glutamine tRNA charged with glutamate + atp c ATP C10H12N5O13P3 + nh4 c Ammonium -> amp c AMP C10H12N5O7P + h c H+ + ppi c Diphosphate + glntrna c L-Glutaminyl-tRNA(Gln) in the cytosol. atp c+nh4 c+glutrnagln c→amp c+glntrna c+h c+ppi c, encoded by WP_002884769 and WP_014608642 and WP_014608641.
- glu5p c L-Glutamate 5-phosphate + h c H+ + nadph c Nicotinamide adenine dinucleotide phosphate - reduced -> pi c Phosphate + nadp c Nicotinamide adenine dinucleotide phosphate + glu5sa c L-Glutamate 5-semialdehyde in the cytosol. glu5p c+h c+nadph c→glu5sa c+nadp c+pi c (EC 1.2.1.41), encoded by WP_014621940.
- pi c Phosphate + h c H+ + pyr c Pyruvate + o2 c O2 O2 -> h2o2 c Hydrogen peroxide + co2 c CO2 CO2 + actp c Acetyl phosphate in the cytosol. h c+o2 c+pi c+pyr c→actp c+co2 c+h2o2 c, encoded by WP_014622011 or WP_002950643.
- h c H+ + malacp_c_Malonyl acyl carrier protein + decacp c Decanoyl acyl carrier protein -> co2 c CO2 CO2 + 3oxddacp c 3 Oxododecanoyl acyl carrier protein + acp c Acyl carrier Protein in the cytosol. h c+decacp c+malacp c→co2 c+3oxddacp c+acp c, encoded by WP_011680782.
- adp c ADP C10H12N5O10P2 + h c H+ + pep c Phosphoenolpyruvate -> pyr c Pyruvate + atp c ATP C10H12N5O13P3 in the cytosol. adp c+h c+pep c→atp c+pyr c (EC 2.7.1.40), encoded by WP_014621699.
- mqn7_c_Menaquinone 7 C46H64O2 + pyr c Pyruvate + h2o c H2O H2O -> ac c Acetate + co2 c CO2 CO2 + mql7_c_Menaquinol 7 C46H66O2 in the cytosol. h2o c+pyr c+mqn7 c→ac c+co2 c+mql7 c, encoded by WP_014622011 or WP_002950643.
- h c H+ + malacp_c_Malonyl acyl carrier protein + tdeacp c Tetradecanoyl acyl carrier protein -> 3oxhdacp c 3 Oxohexadecanoyl acp + co2 c CO2 CO2 + acp c Acyl carrier Protein in the cytosol. h c+malacp c+tdeacp c→co2 c+3oxhdacp c+acp c, encoded by WP_011680782.
- h c H+ + nadph c Nicotinamide adenine dinucleotide phosphate - reduced + trdox c Oxidized thioredoxin -> nadp c Nicotinamide adenine dinucleotide phosphate + trdrd c Reduced thioredoxin in the cytosol. h c+nadph c+trdox c→nadp c+trdrd c (EC 1.6.4.5, 1.8.1.9), encoded by WP_014621791 or WP_011226467.
- utp c UTP C9H11N2O15P3 + trdrd c Reduced thioredoxin -> trdox c Oxidized thioredoxin + dutp c DUTP C9H11N2O14P3 + h2o c H2O H2O in the cytosol. trdrd c+utp c→dutp c+h2o c+trdox c (EC 1.17.4.2), encoded by WP_014622053 and WP_011681737.
- cytd c Cytidine + dutp c DUTP C9H11N2O14P3 -> cmp c CMP C9H12N3O8P + dudp c DUDP C9H11N2O11P2 in the cytosol. cytd c+dutp c→cmp c+dudp c, encoded by WP_002946476.
- dudp c DUDP C9H11N2O11P2 + atp c ATP C10H12N5O13P3 <-> adp c ADP C10H12N5O10P2 + dutp c DUTP C9H11N2O14P3 in the cytosol. atp c+dudp c⇌adp c+dutp c (EC 2.7.4.6), encoded by WP_002947909.
- uri c Uridine + dutp c DUTP C9H11N2O14P3 -> dudp c DUDP C9H11N2O11P2 + ump c UMP C9H11N2O9P in the cytosol. dutp c+uri c→dudp c+ump c, encoded by WP_002946476.
- dump c DUMP C9H11N2O8P + atp c ATP C10H12N5O13P3 <-> adp c ADP C10H12N5O10P2 + dudp c DUDP C9H11N2O11P2 in the cytosol. atp c+dump c⇌adp c+dudp c (EC 2.7.4.4, 2.7.4.9, 2.7.4.13), encoded by WP_014621653 or WP_002949867 or WP_002946312.
- dutp c DUTP C9H11N2O14P3 + h2o c H2O H2O -> h c H+ + dump c DUMP C9H11N2O8P + ppi c Diphosphate in the cytosol. dutp c+h2o c→dump c+h c+ppi c (EC 3.6.1.9, 3.6.1.23), encoded by WP_002947069.
- dcmp c DCMP C9H12N3O7P + h c H+ + h2o c H2O H2O <-> dump c DUMP C9H11N2O8P + nh4 c Ammonium in the cytosol. dcmp c+h c+h2o c⇌dump c+nh4 c (EC 3.5.4.12), encoded by WP_002951893.
- 2 h c H+ + gly c Glycine + lip2 c Ditrans,octacis-undecaprenyldiphospho-N-acetyl-(N-acetyl-beta-D-glucosaminyl)muramoyl-L-alanyl-gamma-D-glutamyl-L-lysyl-D-alanyl-D-alanine -> lip2g c Ditrans,octacis-undecaprenyldiphospho-N-acetyl-(N-acetylglucosaminyl)muramoyl-L-alanyl-gamma-D-isoglutaminyl-L-lysyl-(N6-glycyl)-D-alanyl-D-alanine + h2o c H2O H2O in the cytosol. gly c+2.0h c+lip2 c→h2o c+lip2g c, encoded by WP_014621169 or WP_004197368 or WP_014608114.
- 2 gly c Glycine + lip2g c Ditrans,octacis-undecaprenyldiphospho-N-acetyl-(N-acetylglucosaminyl)muramoyl-L-alanyl-gamma-D-isoglutaminyl-L-lysyl-(N6-glycyl)-D-alanyl-D-alanine -> 2 h2o c H2O H2O + lip2g3 c Ditrans,octacis-undecaprenyldiphospho-N-acetyl-(N-acetylglucosaminyl)muramoyl-L-alanyl-gamma-D-isoglutaminyl-L-lysyl-(glycyl)3-D-alanyl-D-alanine in the cytosol. 2.0gly c+lip2g c→2.0h2o c+lip2g3 c, encoded by WP_014621169 or WP_004197368 or WP_014608114.
- 2 gly c Glycine + lip2g3 c Ditrans,octacis-undecaprenyldiphospho-N-acetyl-(N-acetylglucosaminyl)muramoyl-L-alanyl-gamma-D-isoglutaminyl-L-lysyl-(glycyl)3-D-alanyl-D-alanine -> 2 h2o c H2O H2O + pepm c Peptidoglycan monomer: ditrans,octacis-undecaprenyldiphospho-N-acetyl-(N-acetylglucosaminyl)muramoyl-L-alanyl-gamma-D-isoglutaminyl-L-lysyl-(glycyl)5-D-alanyl-D-alanine in the cytosol. 2.0gly c+lip2g3 c→2.0h2o c+pepm c, encoded by WP_004197368.
- h c H+ + malACP c Malonyl-[acyl-carrier protein] + 8mdACP c 8-methyl-decanoyl-ACP -> co2 c CO2 CO2 + ACP c Acyl carrier protein + 3oddecACP c 3-Oxododecanoyl-[acyl-carrier protein] in the cytosol. h c+malACP c+8mdACP c→3oddecACP c+ACP c+co2 c, encoded by WP_002949773 and WP_011680782.
- co2 c CO2 CO2 + air c 5-amino-1-(5-phospho-D-ribosyl)imidazole <-> h c H+ + 5aizc c 5-amino-1-(5-phospho-D-ribosyl)imidazole-4-carboxylate in the cytosol. air c+co2 c⇌5aizc c+h c (EC 4.1.1.21), encoded by WP_011225271 and WP_002948169.
- 5aizc c 5-amino-1-(5-phospho-D-ribosyl)imidazole-4-carboxylate <-> 5caiz c 5-phosphoribosyl-5-carboxyaminoimidazole in the cytosol. 5aizc c⇌5caiz c (EC 5.4.99.18), encoded by WP_002948169.
- 5aizc c 5-amino-1-(5-phospho-D-ribosyl)imidazole-4-carboxylate + asp L c L-Aspartate + atp c ATP C10H12N5O13P3 -> pi c Phosphate + adp c ADP C10H12N5O10P2 + h c H+ + 25aics c (S)-2-[5-Amino-1-(5-phospho-D-ribosyl)imidazole-4-carboxamido]succinate in the cytosol. 5aizc c+asp L c+atp c→25aics c+adp c+h c+pi c (EC 6.3.2.6), encoded by WP_011680589.
- h c H+ + g1p c D-Glucose 1-phosphate + atp c ATP C10H12N5O13P3 -> ppi c Diphosphate + adpglc c ADPglucose C16H23N5O15P2 in the cytosol. atp c+g1p c+h c→adpglc c+ppi c (EC 2.7.7.27), encoded by WP_014621993.
- 15mhdACP c 15-methyl-hexa-decanoyl-ACP + h c H+ + malACP c Malonyl-[acyl-carrier protein] -> co2 c CO2 CO2 + ACP c Acyl carrier protein + 17m3ohdACP c 17-methyl-3-oxo-hexa-decanoyl-ACP in the cytosol. h c+malACP c+15mhdACP c→ACP c+co2 c+17m3ohdACP c, encoded by WP_002949773 and WP_011680782.
- h c H+ + osuc c Oxalosuccinate -> akg c 2-Oxoglutarate + co2 c CO2 CO2 in the cytosol. h c+osuc c→akg c+co2 c, encoded by WP_014621727 or WP_011681247.
- akg c 2-Oxoglutarate + acorn c N2-Acetyl-L-ornithine <-> glu L c L-Glutamate + acg5sa c N-Acetyl-L-glutamate 5-semialdehyde in the cytosol. acorn c+akg c⇌acg5sa c+glu L c (EC 2.6.1.11), encoded by WP_011680827.
- accoa c Acetyl-CoA + glu L c L-Glutamate -> acglu c N-Acetyl-L-glutamate + h c H+ + coa c Coenzyme A in the cytosol. accoa c+glu L c→acglu c+coa c+h c (EC 2.3.1.1), encoded by WP_014621229.
- glu L c L-Glutamate + acorn c N2-Acetyl-L-ornithine <-> acglu c N-Acetyl-L-glutamate + orn c Ornithine in the cytosol. acorn c+glu L c⇌acglu c+orn c (EC 2.3.1.35), encoded by WP_014621229.
- h c H+ + pphn c Prephenate -> phpyr c Phenylpyruvate + co2 c CO2 CO2 + h2o c H2O H2O in the cytosol. h c+pphn c→co2 c+h2o c+phpyr c (EC 4.2.1.91, 4.2.1.51), encoded by WP_014621372.
- indpyr c Indolepyruvate C11H8NO3 + phe L c L-Phenylalanine <-> phpyr c Phenylpyruvate + trp L c L-Tryptophan in the cytosol. phe L c+indpyr c⇌phpyr c+trp L c, encoded by WP_011680586 or WP_014621227 or WP_014621460 or WP_011226456 or WP_011680761.
- akg c 2-Oxoglutarate + phe L c L-Phenylalanine <-> phpyr c Phenylpyruvate + glu L c L-Glutamate in the cytosol. akg c+phe L c⇌glu L c+phpyr c (EC 2.6.1.57, 2.6.1.5, 2.6.1.1, 2.6.1.9), encoded by WP_011681272 or WP_011680586 or WP_014621227 or WP_014621460 or WP_011226456 or WP_014621827.
- glu L c L-Glutamate + trnagln c TRNA(Gln) + atp c ATP C10H12N5O13P3 -> amp c AMP C10H12N5O7P + ppi c Diphosphate + glutrna gln c L-Glutamyl-tRNA(Gln) in the cytosol. atp c+glu L c+trnagln c→amp c+ppi c+glutrna gln c (EC 6.1.1.24), encoded by WP_002953532.
- akg c 2-Oxoglutarate + cys L c L-Cysteine <-> glu L c L-Glutamate + mercppyr c Mercaptopyruvate in the cytosol. akg c+cys L c⇌glu L c+mercppyr c (EC 2.6.1.1, 2.6.1.3), encoded by WP_011680586 or WP_014621227 or WP_014621460 or WP_011226456 or WP_014621827.
- akg c 2-Oxoglutarate + trp L c L-Tryptophan <-> indpyr c Indolepyruvate C11H8NO3 + glu L c L-Glutamate in the cytosol. akg c+trp L c⇌glu L c+indpyr c (EC 2.6.1.27), encoded by WP_011680586 or WP_014621227 or WP_014621460 or WP_011226456 or WP_011680761.
- glu L c L-Glutamate + atp c ATP C10H12N5O13P3 -> adp c ADP C10H12N5O10P2 + glu5p c L-Glutamate 5-phosphate in the cytosol. atp c+glu L c→adp c+glu5p c (EC 2.7.2.11), encoded by WP_014621941.
- glu L c L-Glutamate + imacp c 3-(Imidazol-4-yl)-2-oxopropyl phosphate -> akg c 2-Oxoglutarate + hisp c L-Histidinol phosphate in the cytosol. glu L c+imacp c→akg c+hisp c (EC 2.6.1.9), encoded by WP_011681272.
- trp L c L-Tryptophan + atp c ATP C10H12N5O13P3 + trnatrp c TRNA(Trp) -> amp c AMP C10H12N5O7P + ppi c Diphosphate + trptrna c L-Tryptophanyl-tRNA(Trp) in the cytosol. atp c+trnatrp c+trp L c→amp c+ppi c+trptrna c (EC 6.1.1.2), encoded by WP_014622070.
- h c H+ + g1p c D-Glucose 1-phosphate + dttp c DTTP C10H13N2O14P3 -> dtdpglc c DTDPglucose + ppi c Diphosphate in the cytosol. dttp c+g1p c+h c→ppi c+dtdpglc c, encoded by WP_011681286.
- dtdpglc c DTDPglucose -> dtdp4d6dg c DTDP-4-dehydro-6-deoxy-D-glucose + h2o c H2O H2O in the cytosol. dtdpglc c→dtdp4d6dg c+h2o c, encoded by WP_002947383.
- dtdp4d6dg c DTDP-4-dehydro-6-deoxy-D-glucose -> dtdp4d6dm c DTDP-4-dehydro-6-deoxy-L-mannose in the cytosol. dtdp4d6dg c→dtdp4d6dm c (EC 5.1.3.13), encoded by WP_011226149.
- 2 h c H+ + cpppg3 c Coproporphyrinogen III + o2 c O2 O2 -> 2 co2 c CO2 CO2 + 2 h2o c H2O H2O + pppg9 c Protoporphyrinogen IX in the cytosol. cpppg3 c+2.0h c+o2 c→2.0co2 c+2.0h2o c+pppg9 c (EC 1.3.3.3), encoded by WP_014608434.
- gdp c GDP C10H12N5O11P2 + trdrd c Reduced thioredoxin -> trdox c Oxidized thioredoxin + dgdp c DGDP C10H12N5O10P2 + h2o c H2O H2O in the cytosol. gdp c+trdrd c→dgdp c+h2o c+trdox c (EC 1.17.4.1), encoded by WP_014621730 and WP_002946459.
- dgmp c DGMP C10H12N5O7P + atp c ATP C10H12N5O13P3 <-> adp c ADP C10H12N5O10P2 + dgdp c DGDP C10H12N5O10P2 in the cytosol. atp c+dgmp c⇌adp c+dgdp c (EC 2.7.4.8, 2.7.4.12, 2.7.4.13), encoded by WP_014608537.
- dgdp c DGDP C10H12N5O10P2 + atp c ATP C10H12N5O13P3 <-> adp c ADP C10H12N5O10P2 + dgtp c DGTP C10H12N5O13P3 in the cytosol. atp c+dgdp c⇌adp c+dgtp c (EC 2.7.4.6), encoded by WP_002947909.
- dgtp c DGTP C10H12N5O13P3 + uri c Uridine -> dgdp c DGDP C10H12N5O10P2 + ump c UMP C9H11N2O9P in the cytosol. dgtp c+uri c→dgdp c+ump c, encoded by WP_002946476.
- udp c UDP C9H11N2O12P2 + trdrd c Reduced thioredoxin -> dudp c DUDP C9H11N2O11P2 + trdox c Oxidized thioredoxin + h2o c H2O H2O in the cytosol. trdrd c+udp c→dudp c+h2o c+trdox c (EC 1.17.4.1), encoded by WP_014621730 and WP_002946459.
- atp c ATP C10H12N5O13P3 + trdrd c Reduced thioredoxin -> datp c DATP C10H12N5O12P3 + trdox c Oxidized thioredoxin + h2o c H2O H2O in the cytosol. atp c+trdrd c→datp c+h2o c+trdox c (EC 1.17.4.2), encoded by WP_014622053 and WP_011681737.
- datp c DATP C10H12N5O12P3 + uri c Uridine -> dadp c DADP C10H12N5O9P2 + ump c UMP C9H11N2O9P in the cytosol. datp c+uri c→dadp c+ump c, encoded by WP_002946476.
- dadp c DADP C10H12N5O9P2 + atp c ATP C10H12N5O13P3 <-> adp c ADP C10H12N5O10P2 + datp c DATP C10H12N5O12P3 in the cytosol. atp c+dadp c⇌adp c+datp c (EC 2.7.4.6), encoded by WP_002947909.
- gmp c GMP C10H12N5O8P + datp c DATP C10H12N5O12P3 <-> gdp c GDP C10H12N5O11P2 + dadp c DADP C10H12N5O9P2 in the cytosol. datp c+gmp c⇌dadp c+gdp c (EC 2.7.4.8), encoded by WP_014608537.
- damp c DAMP C10H12N5O6P + atp c ATP C10H12N5O13P3 <-> adp c ADP C10H12N5O10P2 + dadp c DADP C10H12N5O9P2 in the cytosol. atp c+damp c⇌adp c+dadp c (EC 2.7.4.3, 2.7.4.11, 2.7.4.13), encoded by WP_002952136.
- datp c DATP C10H12N5O12P3 + damp c DAMP C10H12N5O6P <-> 2 dadp c DADP C10H12N5O9P2 in the cytosol. damp c+datp c⇌2.0dadp c, encoded by WP_002952136.
- datp c DATP C10H12N5O12P3 + cytd c Cytidine -> cmp c CMP C9H12N3O8P + dadp c DADP C10H12N5O9P2 in the cytosol. cytd c+datp c→cmp c+dadp c, encoded by WP_002946476.
- trdrd c Reduced thioredoxin + metsox S L c L-Methionine Sulfoxide -> met L c L-Methionine + trdox c Oxidized thioredoxin + h2o c H2O H2O in the cytosol. metsox S L c+trdrd c→h2o c+met L c+trdox c (EC 1.8.4.13, 1.8.4.14), encoded by WP_041829085.
- met L c L-Methionine + h2o c H2O H2O -> 2obut c 2-Oxobutanoate + nh4 c Ammonium + ch4s c Methanethiol CH4S in the cytosol. h2o c+met L c→2obut c+nh4 c+ch4s c (EC 4.4.1.11), encoded by WP_011681066 or WP_002946733 or WP_014621566.
- met L c L-Methionine + atp c ATP C10H12N5O13P3 + trnamet c TRNA(Met) -> amp c AMP C10H12N5O7P + ppi c Diphosphate + mettrna c L-Methionyl-tRNA (Met) in the cytosol. atp c+met L c+trnamet c→amp c+mettrna c+ppi c (EC 6.1.1.10), encoded by WP_011226921 or WP_014608534.
- mettrna c L-Methionyl-tRNA (Met) + 10fthf c 10-Formyltetrahydrofolate -> h c H+ + thf c 5,6,7,8-Tetrahydrofolate + fmettrna c N-Formylmethionyl-tRNA in the cytosol. 10fthf c+mettrna c→fmettrna c+h c+thf c (EC 2.1.2.9), encoded by WP_014608534.
- for c Formate + thf c 5,6,7,8-Tetrahydrofolate + atp c ATP C10H12N5O13P3 -> pi c Phosphate + adp c ADP C10H12N5O10P2 + 10fthf c 10-Formyltetrahydrofolate in the cytosol. atp c+for c+thf c→10fthf c+adp c+pi c (EC 6.3.4.3), encoded by WP_014621438.
- adp c ADP C10H12N5O10P2 + trdrd c Reduced thioredoxin -> trdox c Oxidized thioredoxin + dadp c DADP C10H12N5O9P2 + h2o c H2O H2O in the cytosol. adp c+trdrd c→dadp c+h2o c+trdox c (EC 1.17.4.1), encoded by WP_014621730 and WP_002946459.
- ctp c CTP C9H12N3O14P3 + trdrd c Reduced thioredoxin -> dctp c DCTP C9H12N3O13P3 + trdox c Oxidized thioredoxin + h2o c H2O H2O in the cytosol. ctp c+trdrd c→dctp c+h2o c+trdox c (EC 1.17.4.2), encoded by WP_014622053 and WP_011681737.
- dctp c DCTP C9H12N3O13P3 + uri c Uridine -> dcdp c DCDP C9H12N3O10P2 + ump c UMP C9H11N2O9P in the cytosol. dctp c+uri c→dcdp c+ump c, encoded by WP_002946476.
- gtp c GTP C10H12N5O14P3 + trdrd c Reduced thioredoxin -> dgtp c DGTP C10H12N5O13P3 + trdox c Oxidized thioredoxin + h2o c H2O H2O in the cytosol. gtp c+trdrd c→dgtp c+h2o c+trdox c (EC 1.17.4.2), encoded by WP_014622053 and WP_011681737.
- lac L c L-Lactate <-> lac D c D-Lactate in the cytosol. lac L c⇌lac D c (EC 5.1.2.1), encoded by WP_014621369 or WP_014621732.
- moadamp c MoaD Protein with bound AMP + nadh c Nicotinamide adenine dinucleotide - reduced + sufsesh c SufSE with bound sulfur -> amp c AMP C10H12N5O7P + sufse c SufSE sulfur acceptor complex + nad c Nicotinamide adenine dinucleotide + moadcosh c MoaD Protein with thiocarboxylate in the cytosol. moadamp c+nadh c+sufsesh c→amp c+moadcosh c+nad c+sufse c, encoded by WP_002945131 or WP_014608509 or WP_014621312 or WP_002953094 or WP_014621494 or WP_002950207 or WP_011681207.
- 3c2hmp c 3-Carboxy-2-hydroxy-4-methylpentanoate + nad c Nicotinamide adenine dinucleotide -> h c H+ + nadh c Nicotinamide adenine dinucleotide - reduced + 2ip3os c (2S)-2-isopropyl-3-oxosuccinate in the cytosol. 3c2hmp c+nad c→h c+nadh c+2ip3os c, encoded by WP_014621727 or WP_011681247.
- histd c L-Histidinol + 2 nad c Nicotinamide adenine dinucleotide + h2o c H2O H2O -> 3 h c H+ + 2 nadh c Nicotinamide adenine dinucleotide - reduced + his L c L-Histidine in the cytosol. h2o c+histd c+2.0nad c→3.0h c+his L c+2.0nadh c (EC 1.1.1.23), encoded by WP_014621712.
- his L c L-Histidine + trnahis c TRNA(His) + atp c ATP C10H12N5O13P3 -> amp c AMP C10H12N5O7P + ppi c Diphosphate + histrna c L-Histidyl-tRNA(His) in the cytosol. atp c+his L c+trnahis c→amp c+histrna c+ppi c (EC 6.1.1.21), encoded by WP_011681741.
- ala his c Ala-His + h2o c H2O H2O <-> his L c L-Histidine + ala L c L-Alanine in the cytosol. h2o c+ala his c⇌ala L c+his L c, encoded by WP_014621953.
- alagly c L-alanylglycine + h2o c H2O H2O <-> gly c Glycine + ala L c L-Alanine in the cytosol. h2o c+alagly c⇌ala L c+gly c, encoded by WP_014621953.
- ala L asp L c Ala L asp L C7H11N2O5 + h2o c H2O H2O <-> ala L c L-Alanine + asp L c L-Aspartate in the cytosol. h2o c+ala L asp L c⇌ala L c+asp L c, encoded by WP_014621953.
- asp L c L-Aspartate + cbp c Carbamoyl phosphate -> pi c Phosphate + h c H+ + cbasp c N-Carbamoyl-L-aspartate in the cytosol. asp L c+cbp c→cbasp c+h c+pi c (EC 2.1.3.2), encoded by WP_002947266.
- trnaasp c TRNA(Asp) + asp L c L-Aspartate + atp c ATP C10H12N5O13P3 -> amp c AMP C10H12N5O7P + asptrna c L-Aspartyl-tRNA(Asp) + ppi c Diphosphate in the cytosol. asp L c+atp c+trnaasp c→amp c+asptrna c+ppi c (EC 6.1.1.12, 6.1.1.23), encoded by WP_014622056.
- trnaasn c TRNA Asn C10H17O10PR2 + asp L c L-Aspartate + atp c ATP C10H12N5O13P3 -> amp c AMP C10H12N5O7P + asptrnaasn c L-Aspartyl-tRNA(Asn) + ppi c Diphosphate in the cytosol. asp L c+atp c+trnaasn c→amp c+ppi c+asptrnaasn c, encoded by WP_014622056.
- h2o c H2O H2O + gly asp L c Gly asp L C6H9N2O5 <-> gly c Glycine + asp L c L-Aspartate in the cytosol. h2o c+gly asp L c⇌asp L c+gly c, encoded by WP_014621953.
- imp c IMP C10H11N4O8P + asp L c L-Aspartate + gtp c GTP C10H12N5O14P3 -> pi c Phosphate + gdp c GDP C10H12N5O11P2 + 2 h c H+ + dcamp c N6-(1,2-Dicarboxyethyl)-AMP in the cytosol. asp L c+gtp c+imp c→dcamp c+gdp c+2.0h c+pi c (EC 6.3.4.4), encoded by WP_011681720.
- trnaasn c TRNA Asn C10H17O10PR2 + asp L c L-Aspartate + atp c ATP C10H12N5O13P3 -> amp c AMP C10H12N5O7P + ppi c Diphosphate + asptrna asn c L-Aspartyl-tRNA(Asn) in the cytosol. asp L c+atp c+trnaasn c→amp c+ppi c+asptrna asn c (EC 6.1.1.12, 6.1.1.23), encoded by WP_014622056.
- Largn c L-Arogenate + oaa c Oxaloacetate <-> pphn c Prephenate + asp L c L-Aspartate in the cytosol. oaa c+Largn c⇌asp L c+pphn c, encoded by WP_011681272.
- gly phe c Gly-Phe + h2o c H2O H2O <-> gly c Glycine + phe L c L-Phenylalanine in the cytosol. h2o c+gly phe c⇌gly c+phe L c, encoded by WP_014621953.
- h2o c H2O H2O + gly gln c Gly-Gln <-> gly c Glycine + gln L c L-Glutamine in the cytosol. h2o c+gly gln c⇌gln L c+gly c, encoded by WP_014621953.
- 4 atp c ATP C10H12N5O13P3 + 4 h2o c H2O H2O + adcobdam c Adenosyl cobyrinate diamide + 4 gln L c L-Glutamine -> 4 pi c Phosphate + 4 adp c ADP C10H12N5O10P2 + 4 h c H+ + 4 glu L c L-Glutamate + adcobhex c Adenosyl-cobyric acid in the cytosol. 4.0atp c+4.0gln L c+4.0h2o c+adcobdam c→4.0adp c+4.0glu L c+4.0h c+4.0pi c+adcobhex c (EC 6.3.5.10), encoded by WP_011681292.
- prpp c 5-Phospho-alpha-D-ribose 1-diphosphate + h2o c H2O H2O + gln L c L-Glutamine -> glu L c L-Glutamate + ppi c Diphosphate + pram c 5-Phospho-beta-D-ribosylamine in the cytosol. gln L c+h2o c+prpp c→glu L c+ppi c+pram c (EC 2.4.2.14), encoded by WP_011680591.
- 2 atp c ATP C10H12N5O13P3 + h2o c H2O H2O + hco3 c Bicarbonate + gln L c L-Glutamine -> pi c Phosphate + 2 adp c ADP C10H12N5O10P2 + 2 h c H+ + glu L c L-Glutamate + cbp c Carbamoyl phosphate in the cytosol. 2.0atp c+gln L c+h2o c+hco3 c→2.0adp c+cbp c+glu L c+2.0h c+pi c (EC 6.3.5.5), encoded by WP_011680859 and WP_011225627.
- chor c Chorismate + gln L c L-Glutamine -> anth c Anthranilate + h c H+ + glu L c L-Glutamate + pyr c Pyruvate in the cytosol. chor c+gln L c→anth c+glu L c+h c+pyr c (EC 4.1.3.27), encoded by (WP_014621886 and WP_014621887) or WP_014621887.
- prlp c 5-[(5-phospho-1-deoxyribulos-1-ylamino)methylideneamino]-1-(5-phosphoribosyl)imidazole-4-carboxamide + gln L c L-Glutamine -> aicar c 5-Amino-1-(5-Phospho-D-ribosyl)imidazole-4-carboxamide + h c H+ + glu L c L-Glutamate + eig3p c D-erythro-1-(Imidazol-4-yl)glycerol 3-phosphate in the cytosol. gln L c+prlp c→aicar c+eig3p c+glu L c+h c, encoded by WP_011681265 and WP_014621710.
- eig3p c D-erythro-1-(Imidazol-4-yl)glycerol 3-phosphate -> imacp c 3-(Imidazol-4-yl)-2-oxopropyl phosphate + h2o c H2O H2O in the cytosol. eig3p c→h2o c+imacp c (EC 4.2.1.19), encoded by WP_014608422.
- atp c ATP C10H12N5O13P3 + h2o c H2O H2O + xmp c Xanthosine 5'-phosphate + gln L c L-Glutamine -> amp c AMP C10H12N5O7P + 2 h c H+ + gmp c GMP C10H12N5O8P + glu L c L-Glutamate + ppi c Diphosphate in the cytosol. atp c+gln L c+h2o c+xmp c→amp c+glu L c+gmp c+2.0h c+ppi c (EC 6.3.5.2), encoded by WP_014621519.
- gmp c GMP C10H12N5O8P + atp c ATP C10H12N5O13P3 <-> adp c ADP C10H12N5O10P2 + gdp c GDP C10H12N5O11P2 in the cytosol. atp c+gmp c⇌adp c+gdp c (EC 2.7.4.8), encoded by WP_014608537.
- utp c UTP C9H11N2O15P3 + atp c ATP C10H12N5O13P3 + h2o c H2O H2O + gln L c L-Glutamine -> pi c Phosphate + adp c ADP C10H12N5O10P2 + 2 h c H+ + glu L c L-Glutamate + ctp c CTP C9H12N3O14P3 in the cytosol. atp c+gln L c+h2o c+utp c→adp c+ctp c+glu L c+2.0h c+pi c (EC 6.3.4.2), encoded by WP_002949230.
- cdp c CDP C9H12N3O11P2 + atp c ATP C10H12N5O13P3 <-> adp c ADP C10H12N5O10P2 + ctp c CTP C9H12N3O14P3 in the cytosol. atp c+cdp c⇌adp c+ctp c (EC 2.7.4.6), encoded by WP_002947909 or WP_014621699.
- 4ppan c D-4'-Phosphopantothenate + ctp c CTP C9H12N3O14P3 + cys L c L-Cysteine -> pi c Phosphate + h c H+ + cdp c CDP C9H12N3O11P2 + 4ppcys c N-((R)-4-Phosphopantothenoyl)-L-cysteine in the cytosol. 4ppan c+ctp c+cys L c→4ppcys c+cdp c+h c+pi c (EC 6.3.2.5), encoded by WP_014608202.
- h2o c H2O H2O + gly tyr c Gly-Tyr <-> tyr L c L-Tyrosine + gly c Glycine in the cytosol. h2o c+gly tyr c⇌gly c+tyr L c, encoded by WP_014621953.
- gly c Glycine + trnagly c TRNA(Gly) + atp c ATP C10H12N5O13P3 -> amp c AMP C10H12N5O7P + ppi c Diphosphate + glytrna c Glycyl-tRNA(Gly) in the cytosol. atp c+gly c+trnagly c→amp c+glytrna c+ppi c (EC 6.1.1.14), encoded by WP_011680845 and WP_002949990.
- gly leu c Gly-Leu + h2o c H2O H2O <-> gly c Glycine + leu L c L-Leucine in the cytosol. h2o c+gly leu c⇌gly c+leu L c, encoded by WP_014621953.
- leu L c L-Leucine + trnaleu c TRNA(Leu) + atp c ATP C10H12N5O13P3 -> amp c AMP C10H12N5O7P + leutrna c L-Leucyl-tRNA(Leu) + ppi c Diphosphate in the cytosol. atp c+leu L c+trnaleu c→amp c+leutrna c+ppi c (EC 6.1.1.4), encoded by WP_014621119.
- trnatyr c TRNA(Tyr) + tyr L c L-Tyrosine + atp c ATP C10H12N5O13P3 -> amp c AMP C10H12N5O7P + tyrtrna c L-Tyrosyl-tRNA(Tyr) + ppi c Diphosphate in the cytosol. atp c+trnatyr c+tyr L c→amp c+ppi c+tyrtrna c (EC 6.1.1.1), encoded by WP_014608749.
- tyr L c L-Tyrosine + dxyl5p c 1-deoxy-D-xylulose 5-phosphate + atp c ATP C10H12N5O13P3 + cys L c L-Cysteine -> amp c AMP C10H12N5O7P + co2 c CO2 CO2 + ppi c Diphosphate + 4hba c 4-Hydroxy-benzyl alcohol + 4mpetz c 4-Methyl-5-(2-phosphoethyl)-thiazole + ala L c L-Alanine + h2o c H2O H2O in the cytosol. atp c+cys L c+dxyl5p c+tyr L c→4mpetz c+ala L c+amp c+co2 c+h2o c+ppi c+4hba c, encoded by WP_011680670 or WP_014608554 or WP_002949814.
- trnaphe c TRNA(Phe) + phe L c L-Phenylalanine + atp c ATP C10H12N5O13P3 -> amp c AMP C10H12N5O7P + phetrna c L-Phenylalanyl-tRNA(Phe) + ppi c Diphosphate in the cytosol. atp c+phe L c+trnaphe c→amp c+phetrna c+ppi c (EC 6.1.1.20), encoded by WP_011681314 and WP_041829150.
- nad c Nicotinamide adenine dinucleotide + betald c Betaine aldehyde + h2o c H2O H2O -> 2 h c H+ + nadh c Nicotinamide adenine dinucleotide - reduced + glyb c Glycine betaine in the cytosol. betald c+h2o c+nad c→glyb c+2.0h c+nadh c (EC 1.2.1.8), encoded by WP_002951091.
- nad c Nicotinamide adenine dinucleotide + 4abutn c 4-Aminobutanal + h2o c H2O H2O -> 4abut c 4-Aminobutanoate + 2 h c H+ + nadh c Nicotinamide adenine dinucleotide - reduced in the cytosol. 4abutn c+h2o c+nad c→4abut c+2.0h c+nadh c (EC 1.2.1.3, 1.2.1.19), encoded by WP_002951091.
- nad c Nicotinamide adenine dinucleotide + 1pyr5c c 1-Pyrroline-5-carboxylate + 2 h2o c H2O H2O -> h c H+ + nadh c Nicotinamide adenine dinucleotide - reduced + glu L c L-Glutamate in the cytosol. 1pyr5c c+2.0h2o c+nad c→glu L c+h c+nadh c (EC 1.2.1.88, 1.5.1.12), encoded by WP_002951091.
- chor c Chorismate -> pphn c Prephenate in the cytosol. chor c→pphn c (EC 5.4.99.5), encoded by WP_011226101.
- uri c Uridine + gtp c GTP C10H12N5O14P3 -> gdp c GDP C10H12N5O11P2 + h c H+ + ump c UMP C9H11N2O9P in the cytosol. gtp c+uri c→gdp c+h c+ump c (EC 2.7.1.48), encoded by WP_002946476.
- utp c UTP C9H11N2O15P3 + uri c Uridine -> udp c UDP C9H11N2O12P2 + ump c UMP C9H11N2O9P in the cytosol. uri c+utp c→udp c+ump c, encoded by WP_002946476.
- udp c UDP C9H11N2O12P2 + atp c ATP C10H12N5O13P3 <-> utp c UTP C9H11N2O15P3 + adp c ADP C10H12N5O10P2 in the cytosol. atp c+udp c⇌adp c+utp c (EC 2.7.4.6), encoded by WP_002947909.
- utp c UTP C9H11N2O15P3 + cytd c Cytidine -> cmp c CMP C9H12N3O8P + udp c UDP C9H11N2O12P2 in the cytosol. cytd c+utp c→cmp c+udp c, encoded by WP_002946476.
- uacgam c UDP-N-acetyl-D-glucosamine + uaGgla c Undecaprenyl-diphospho-N-acetylmuramoyl-L-alanyl-gamma-D-glutamyl-L-lysyl-D-alanyl-D-alanine <-> uaaGgla c Undecaprenyl-diphospho-N-acetylmuramoyl-(N-acetylglucosamine)-L-alanyl-gamma-D-glutamyl-L-lysyl-D-alanyl-D-alanine + udp c UDP C9H11N2O12P2 in the cytosol. uacgam c+uaGgla c⇌udp c+uaaGgla c, encoded by WP_002946385.
- utp c UTP C9H11N2O15P3 + mev R c R Mevalonate C6H11O4 -> h c H+ + 5pmev c R 5 Phosphomevalonate C6H10O7P + udp c UDP C9H11N2O12P2 in the cytosol. utp c+mev R c→h c+udp c+5pmev c (EC 2.7.1.36), encoded by WP_014608097.
- uri c Uridine + itp c ITP C10H11N4O14P3 -> h c H+ + idp c IDP C10H11N4O11P2 + ump c UMP C9H11N2O9P in the cytosol. itp c+uri c→h c+idp c+ump c (EC 2.7.1.48), encoded by WP_002946476.
- idp c IDP C10H11N4O11P2 + atp c ATP C10H12N5O13P3 <-> adp c ADP C10H12N5O10P2 + itp c ITP C10H11N4O14P3 in the cytosol. atp c+idp c⇌adp c+itp c (EC 2.7.4.6), encoded by WP_002947909.
- amp c AMP C10H12N5O7P + itp c ITP C10H11N4O14P3 <-> adp c ADP C10H12N5O10P2 + idp c IDP C10H11N4O11P2 in the cytosol. amp c+itp c⇌adp c+idp c, encoded by WP_002952136.